RNA polymerase - Haemophilus influenzae Hi375
KEGG pathway hih03020
Organism: Haemophilus influenzae Hi375 (Prokaryotes > Bacteria > other Gammaproteobacteria > Haemophilus)
Genes are placed on KEGG's reference pathway by orthology. The organism may not use every step.
Class: Genetic Information Processing > Transcription

Genes
- rpoB (NF38_02500): DNA-directed RNA polymerase subunit beta [K03043; EC 2.7.7.6]
- NF38_02505: DNA-directed RNA polymerase subunit beta' [K03046; EC 2.7.7.6]
- NF38_00930: DNA-directed RNA polymerase subunit alpha [K03040; EC 2.7.7.6]
- NF38_05495: DNA-directed RNA polymerase subunit omega [K03060; EC 2.7.7.6]
